One subsystem of lane121s003951_bin.1.p (franciscozorrilla/soil_auxo), a genome-scale metabolic model of an organism or community that the file does not name: 3 reactions and 3 genes.
The model file names no subsystems; reactions are grouped by the subsystem or pathway that their identifiers have in BiGG, VMH, KEGG or MetaCyc, so a group may be only a fragment of its pathway.

1. Murein polymerizing transglycosylase
   2 Undecaprenyl-diphospho-N-acetylmuramoyl-(N-acetylglucosamine)-L-ala-D-glu-meso-2,6-diaminopimeloyl-D-ala-D-ala [cytosol] → 2 H+ [cytosol] + Two linked disacharide pentapeptide murein units (uncrosslinked, middle of chain) [periplasm] + 2 Undecaprenyl diphosphate [cytosol]
   Genes: NODE_10_length_153791_cov_173_880772_90 or NODE_4_length_225774_cov_226_673354_168
   MetaNetX MNXR143249

2. Murein crosslinking transpeptidase 1A:(A2pm->D-ala) (periplasm)
   Two linked disacharide pentapeptide murein units (uncrosslinked, middle of chain) → D-Alanine + Two disacharide linked murein units, pentapeptide crosslinked tetrapeptide (A2pm->D-ala) (middle of chain)  (periplasm)
   Genes: NODE_4_length_225774_cov_226_673354_131
   MetaNetX MNXR101426

3. Murein L,D-carboxypeptidase (murein5px4p) (periplasm), EC 3.4.17.13
   H2O + Two disacharide linked murein units, pentapeptide crosslinked tetrapeptide (A2pm->D-ala) (middle of chain) → D-Alanyl-D-alanine + Two disacharide linked murein units, tripeptide crosslinked tetrapeptide (A2pm->D-ala) (middle of chain)  (periplasm)
   MetaNetX MNXR143237

Genes: NODE_4_length_225774_cov_226_673354_131, NODE_10_length_153791_cov_173_880772_90, NODE_4_length_225774_cov_226_673354_168

Subsystem: Murein Biosynthesis